One subsystem of Model Exported from COBRA Toolbox (SergioPachonDotor/Methanosarcina-acetivorans-model), a genome-scale metabolic model of Methanosarcina acetivorans C2A: 8 reactions and 15 genes.
The model file names no subsystems; reactions are grouped by the subsystem or pathway that their identifiers have in BiGG, VMH, KEGG or MetaCyc, so a group may be only a fragment of its pathway.

- 2-Propanol + NADP+ ⇌ Acetone + H+ + NADPH in the cytoplasm. alcohol dehydrogenase (2-propanol) (NADP) (EC 1.1.1.80), encoded by MA_RS09910 [MA1901] or MA_RS02120 [MA0403] or MA_RS13700 [MA2630].
- 2 Putrescine → sym-Homospermidine + Ammonium in the cytoplasm. homospermidine synthase (EC 2.5.1.44), encoded by MA_RS08495 [MA1636].
- myo-Inositol + NAD+ → 2-Inosose + H+ + NADH in the cytoplasm. inositol 2-dehydrogenase (EC 1.1.1.18), encoded by MA_RS23230 [MA4448].
- CO2 + H2O + D-Ribulose 1,5-bisphosphate ⇌ 2 3-Phospho-D-glycerate + 2 H+ in the cytoplasm. ribulose-bisphosphate carboxylase (EC 4.1.1.39), encoded by rbcL [MA4555].
- Acetyl-CoA + CO2 + 2 ferredoxin (reduced) 2[4Fe-4S] + H+ ⇌ CoA + 2 ferredoxin (oxidized) 2[4Fe-4S] + Pyruvate in the cytoplasm. pyruvate synthase, encoded by porA [MA0032] and (porB [MA0031] or MA_RS12490 [MA2407]) and porD [MA0033] and MA_RS00175 [MA0034].
- 3-Methyl-2-oxobutanoate + CoA + 2 ferredoxin (oxidized) 2[4Fe-4S] → CO2 + 2 ferredoxin (reduced) 2[4Fe-4S] + H+ + Isobutyryl-CoA in the cytoplasm. 2-oxoisovalerate ferredoxin reductase, encoded by MA_RS15250 [MA2909] and vorB [MA2910] and MA_RS15260 [MA2911].
- CO2 + 2 ferredoxin (reduced) 2[4Fe-4S] + H+ + Propanoyl-CoA → 2-Oxobutanoate + CoA + 2 ferredoxin (oxidized) 2[4Fe-4S] in the cytoplasm. pyruvate synthase, encoded by (porA [MA0032] and (porB [MA0031] or MA_RS12490 [MA2407]) and porD [MA0033] and MA_RS00175 [MA0034]) or (MA_RS15250 [MA2909] and vorB [MA2910] and MA_RS15260 [MA2911]).
- ATP + Phosphate + Pyruvate → AMP + H+ + Phosphoenolpyruvate + Diphosphate in the cytoplasm. Pyruvate,phosphate dikinase. (EC 2.7.9.1), encoded by ppdK [MA0608].

Genes: MA_RS09910, MA_RS02120, MA_RS13700, MA_RS08495, MA_RS23230, porA, porB, MA_RS12490, porD, MA_RS00175, MA_RS15250, vorB, MA_RS15260, ppdK, rbcL

Subsystem: Central Metabolism